Fatty acid oxidation in Aeromonas dhakensis SSU
Subsystem of AGORA2 Aeromonas dhakensis SSU, a genome-scale metabolic model of Aeromonas dhakensis SSU, version 2.01. It holds 21 reactions and 23 genes.

reaction | equation | compartment | EC | gene rule | PMID
ACACT2r: acetyl-CoA C-acyltransferase (butanoyl-CoA) (r) | Acetyl-CoA + Butanoyl-CoA <-> 3-Oxohexanoyl-CoA + CoA | cytosol | 2.3.1.16 | (WP_005301198.1 or WP_005307433.1 or HMPREF1171_RS18335 or HMPREF1171_RS06885) or (HMPREF1171_RS18335 or HMPREF1171_RS06885 or HMPREF1171_RS06945 or WP_005301227.1) | -
ACACT3r: acetyl-CoA C-acyltransferase (hexanoyl-CoA) (r) | Acetyl-CoA + Hexanoyl-CoA (n-C6:0CoA) <-> 3-Oxooctanoyl-CoA + CoA | cytosol | 2.3.1.16 | HMPREF1171_RS06885 or HMPREF1171_RS18335 or WP_005307433.1 or WP_005301198.1 | -
ACACT4r: acetyl-CoA C-acyltransferase (octanoyl-CoA) (r) | Acetyl-CoA + Octanoyl-CoA (n-C8:0CoA) <-> 3-Oxodecanoyl-CoA + CoA | cytosol | 2.3.1.16 | HMPREF1171_RS18335 or HMPREF1171_RS06885 or WP_005307433.1 or WP_005301198.1 | -
ACACT5r: acetyl-CoA C-acyltransferase (decanoyl-CoA) (r) | Acetyl-CoA + Decanoyl-CoA (n-C10:0CoA) <-> 3-Oxododecanoyl-CoA + CoA | cytosol | 2.3.1.16 | WP_005307433.1 or WP_005301198.1 or HMPREF1171_RS18335 or HMPREF1171_RS06885 | -
ACACT6r: acetyl-CoA C-acyltransferase (dodecanoyl-CoA) (r) | Acetyl-CoA + Dodecanoyl-CoA (n-C12:0CoA) <-> 3-Oxotetradecanoyl-CoA + CoA | cytosol | 2.3.1.16 | WP_005307433.1 or WP_005301198.1 or HMPREF1171_RS06885 or HMPREF1171_RS18335 | -
ACACT7r: acetyl-CoA C-acyltransferase (tetradecanoyl-CoA) (r) | Acetyl-CoA + Tetradecanoyl-CoA (n-C14:0CoA) <-> 3-oxopalmitoyl-CoA(4-) + CoA | cytosol | 2.3.1.16 | WP_005301198.1 or WP_005307433.1 or HMPREF1171_RS18335 or HMPREF1171_RS06885 | -
ACAH: O-Acylcarnitine acylhydrolase | H2O + O-Acylcarnitine <-> R total + L-Carnitine + H+ | cytosol | - | HMPREF1171_RS11070 or WP_005303165.1 | -
CE4843HYDc: Acylcoa Hydrolase, Cis, Cis-11, 14-Eicosadienoyl Coenzyme A | cis,cis-11,14-eicosadienoyl-CoA + H2O -> CoA + Cis,Cis-11,14-Eicosadienoic Acid + H+ | cytosol | - | WP_005307635.1 or HMPREF1171_RS18675 | -
DCOAH: (13Z,16Z)-Docosadi-13,16-enoyl-CoA hydrolase | (13Z,16Z)-Docosadi-13,16-enoyl-CoA + H2O <-> CoA + 13,16-Docosadienoic acid + 2 H+ | cytosol | - | HMPREF1171_RS18675 or WP_005307635.1 | -
FA80ACPHi: fatty-acyl-ACP hydrolase | H2O + Octanoyl-ACP (n-C8:0ACP) -> acyl carrier protein + H+ + octanoate (n-C8:0) | cytosol | 3.1.2.21 | WP_005307635.1 or HMPREF1171_RS18675 | -
ACOATA: Acetyl Coenzyme A Acp Transacylase | acyl carrier protein + Acetyl-CoA <-> Acetyl-ACP + CoA | cytosol | 2.3.1.38 | (HMPREF1171_RS06425 and (HMPREF1171_RS12310 or HMPREF1171_RS06445)) or WP_005308454.1 | -
FAACPH: fatty-acyl-ACP hydrolase | Decanoyl-ACP (n-C10:0ACP) + H2O <-> acyl carrier protein + caprate + H+ | cytosol | - | HMPREF1171_RS18675 or WP_005307635.1 | -
MCOATA: Malonyl Coenzyme A-Acp Transacylase | acyl carrier protein + Malonyl-CoA <-> CoA + Malonyl-[acyl-carrier protein] | cytosol | 2.3.1.85 | HMPREF1171_RS06440 or WP_005300918.1 | -
HACLCOAOR: (3S)-3-Hydroxyacyl-CoA:NAD+ oxidoreductase | (S)-3-Hydroxyacyl-CoA + NAD+ <-> 3-Oxoacyl-CoA + H+ + NADH | cytosol | - | HMPREF1171_RS18340 or HMPREF1171_RS06880 | -
HACOAOR: (3R)-3-Hydroxyacyl-CoA:NADP+ oxidoreductase | NADP+ + (R)-3-Hydroxyacyl-CoA <-> 3-Oxoacyl-CoA + H+ + NADPH | cytosol | - | HMPREF1171_RS05365 | -
HMR_0366: Palmitoyl Coenzyme A Hydrolase | clupanodonyl CoA + H2O -> clupanodonic acid + CoA + H+ | cytosol | 3.1.2.2 | WP_005307635.1 or HMPREF1171_RS18675 | -
HMR_0382: Palmitoyl Coenzyme A Hydrolase | 11Z,14Z,17Z-Eicosatrienoyl Coenzyme A + H2O -> 11,14,17-Eicosatrienoic acid + CoA + H+ | cytosol | 3.1.2.2 | WP_005307635.1 or HMPREF1171_RS18675 | -
HMR_0414: Palmitoyl Coenzyme A Hydrolase | adrenyl coenzyme A + H2O -> adrenic acid + CoA + H+ | cytosol | 3.1.2.2 | HMPREF1171_RS18675 or WP_005307635.1 | -
HPODTNT: (9Z,11E,15Z)-(13S)-hydroperoxyoctadeca-9,11,15-trienoate 12,13-hydro-lyase [(9Z,15Z)-(13S)-12,13-epoxyoctadeca-9,11,15-trienoate... <Preview truncated at 128 characters> | (9Z,11E,14Z)-(13S)-13-Hydroperoxyoctadeca-9,11,14-trienoic acid <-> (9Z,15Z)-(13S)-12,13-Epoxyoctadeca-9,11,15-trienoic acid + H2O | cytosol | - | WP_005300093.1 | -
PCOAAT: Palmitoyl-CoA:retinol O-acyltransferase | O2 + Palmitoyl-CoA (n-C16:0CoA) + All-trans-Retinol -> Retinyl Palmitate + CoA + H2O | cytosol | - | WP_017763828.1 or HMPREF1171_RS13265 | -
r0641: (5-Glutamyl)-Peptide:Amino-Acid 5-Glutamyltransferase Arachidonic Acid Metabolism | H2O + leukotriene C4(2-) <-> L-glutamate + Leukotriene D4 | cytosol | 3.4.19.14 | WP_005299627.1 | -